Sphingolipid metabolism in Lactobacillus delbrueckii subsp. bulgaricus
Subsystem of Lactobacillus delbrueckii subsp. bulgaricus CNCM I-1519 (Tjmoutinho/Lactobacillus), a genome-scale metabolic model of Lactobacillus delbrueckii subsp. bulgaricus. It holds 3 reactions and 2 genes.
The model file names no subsystems; reactions are grouped by the subsystem or pathway that their identifiers have in BiGG, VMH, KEGG or MetaCyc, so a group may be only a fragment of its pathway.

- H2O + LacCer <-> Galactose + Glucocerebroside in the cytosol. beta-D-Galactosyl-1,4-beta-D-glucosylceramide galactohydrolase (EC 3.2.1.23), encoded by 1042400_._3_._peg_._1589.
- H2O + LacCer <-> beta D-Galactose + Glucocerebroside in the cytosol. beta-D-Galactosyl-1,4-beta-D-glucosylceramide galactohydrolase (EC 3.2.1.23), encoded by 1042400_._3_._peg_._1589.
- H2O + Sphingomyelin <-> H+ + Ceramide + Phosphocholine in the cytosol. Sphingomyelin cholinephosphohydrolase (EC 3.1.4.12), encoded by 1042400_._3_._peg_._1624.

Genes: 1042400_._3_._peg_._1589, 1042400_._3_._peg_._1624